# Cardiolipin Biosynthesis CL(8:0/i-13:0/i-19:0/i-19:0) (SMP0378565)

Organism: Homo sapiens
Category: Metabolite Pathway / Metabolic

## Description
Cardiolipin (CL) is an important component of the inner mitochondrial membrane where it constitutes about 20% of the total lipid composition. It is essential for the optimal function of numerous enzymes that are involved in mitochondrial energy metabolism (Wikipedia). Cardiolipin biosynthesis occurs mainly in the mitochondria, but there also exists an alternative synthesis route for CDP-diacylglycerol that takes place in the endoplasmic reticulum. This second route may supplement this pathway. All membrane-localized enzymes are coloured dark green in the image. First, dihydroxyacetone phosphate (or glycerone phosphate) from glycolysis is used by the cytosolic enzyme glycerol-3-phosphate dehydrogenase [NAD(+)] to synthesize sn-glycerol 3-phosphate. Second, the mitochondrial outer membrane enzyme glycerol-3-phosphate acyltransferase esterifies an acyl-group to the sn-1 position of sn-glycerol 3-phosphate to form 1-acyl-sn-glycerol 3-phosphate (lysophosphatidic acid or LPA). Third, the enzyme 1-acyl-sn-glycerol-3-phosphate acyltransferase converts LPA into phosphatidic acid (PA or 1,2-diacyl-sn-glycerol 3-phosphate) by esterifying an acyl-group to the sn-2 position of the glycerol backbone. PA is then transferred to the inner mitochondrial membrane to continue cardiolipin synthesis. Fourth, magnesium-dependent phosphatidate cytidylyltransferase catalyzes the conversion of PA into CDP-diacylglycerol. Fifth, CDP-diacylglycerol--glycerol-3-phosphate 3-phosphatidyltransferase synthesizes phosphatidylglycerophosphate (PGP). Sixth, phosphatidylglycerophosphatase and protein-tyrosine phosphatase dephosphorylates PGP to form phosphatidylglycerol (PG). Last, cardiolipin synthase catalyzes the synthesis of cardiolipin by transferring a phosphatidyl group from a second CDP-diacylglycerol to PG. It requires a divalent metal cation cofactor.

## Proteins
Glycerol-3-phosphate dehydrogenase [NAD(+)], cytoplasmic (GPD1, P21695); 1-Acyl-sn-glycerol-3-phosphate acyltransferase epsilon (AGPAT5, Q9NUQ2); Phosphatidate cytidylyltransferase 2 (CDS2, O95674); CDP-diacylglycerol--glycerol-3-phosphate 3-phosphatidyltransferase, mitochondrial (PGS1, Q32NB8); Phosphatidylglycerophosphatase and protein-tyrosine phosphatase 1 (PTPMT1, Q8WUK0); Cardiolipin synthase (CRLS1, Q9UJA2); Glycerol-3-phosphate acyltransferase

## Genes in the diagram
GPAM

## Metabolites
CDP-DG(i-19:0/i-19:0); Coenzyme A; Cytidine monophosphate; Cytidine triphosphate; Dihydroxyacetone phosphate; Glycerol 3-phosphate; Hydrogen Ion; Isotridecanoyl-CoA; LysoPA(8:0/0:0); NAD; NADH; Octanoyl-CoA; PA(8:0/i-13:0); PG(16:0/16:0); Phosphate; Pyrophosphate; Water

## Reactions among these elements
1. Dihydroxyacetone phosphate + NADH => Glycerol 3-phosphate + NAD; catalyst: Glycerol-3-phosphate dehydrogenase [NAD(+)], cytoplasmic (GPD1)
2. Octanoyl-CoA + Glycerol 3-phosphate => Coenzyme A + LysoPA(8:0/0:0); catalyst: Glycerol-3-phosphate acyltransferase (GPAM)
3. LysoPA(8:0/0:0) + Isotridecanoyl-CoA => Coenzyme A + PA(8:0/i-13:0); catalyst: 1-Acyl-sn-glycerol-3-phosphate acyltransferase epsilon

## References
PMID 16678169, PMID 21173190, PMID 22409430, PMID 16460752, PMID 24549054, PMID 7772607, PMID 14702039, PMID 17974005